Transport in Furfurilactobacillus siliginis
Subsystem of Lactobacillus siliginis strain DSM 22696 (Tjmoutinho/Lactobacillus), a genome-scale metabolic model of Furfurilactobacillus siliginis. It holds 99 reactions and 59 genes.
The model file names no subsystems; reactions are grouped by the subsystem or pathway that their identifiers have in BiGG, VMH, KEGG or MetaCyc, so a group may be only a fragment of its pathway.

1. L-methionine R-oxide transport via ABC system
   H2O [cytosol] + ATP [cytosol] + L-methionine R-oxide [extracellular] => ADP [cytosol] + Phosphate [cytosol] + H+ [cytosol] + L-methionine R-oxide [cytosol]
   Genes: (348151_._3_._peg_._1575 or 348151_._3_._peg_._799) and 348151_._3_._peg_._1578

2. Lead (Pb+2) ABC transporter
   H2O [cytosol] + ATP [cytosol] + Pb [cytosol] => ADP [cytosol] + Phosphate [cytosol] + H+ [cytosol] + Pb [extracellular]
   Genes: 348151_._3_._peg_._1448

3. glycine transport in/out via proton symport, EC 2.A.3.1.-
   Glycine [extracellular] + H+ [extracellular] <=> Glycine [cytosol] + H+ [cytosol]
   Genes: 348151_._3_._peg_._1028 or 348151_._3_._peg_._153

4. oligopeptide-transporting ATPase, EC 3.6.3.23, 3.A.1.5.-
   H2O [cytosol] + ATP [cytosol] + L-alanylglycine [extracellular] => ADP [cytosol] + Phosphate [cytosol] + H+ [cytosol] + L-alanylglycine [cytosol]
   Genes: (348151_._3_._peg_._1344 or 348151_._3_._peg_._1353) or (348151_._3_._peg_._1346 or 348151_._3_._peg_._1351) or (348151_._3_._peg_._1345 or 348151_._3_._peg_._1354) or (348151_._3_._peg_._1047 or 348151_._3_._peg_._1048 or 348151_._3_._peg_._1348 or 348151_._3_._peg_._1350 or 348151_._3_._peg_._196)

5. Dipeptide transport via ABC system (ala-thr), EC 3.A.1.5.-
   H2O [cytosol] + ATP [cytosol] + ala-L-Thr-L [extracellular] => ADP [cytosol] + Phosphate [cytosol] + H+ [cytosol] + ala-L-Thr-L [cytosol]
   Genes: (348151_._3_._peg_._1344 or 348151_._3_._peg_._1353) or (348151_._3_._peg_._1346 or 348151_._3_._peg_._1351) or (348151_._3_._peg_._1345 or 348151_._3_._peg_._1354) or (348151_._3_._peg_._1047 or 348151_._3_._peg_._1048 or 348151_._3_._peg_._1348 or 348151_._3_._peg_._1350 or 348151_._3_._peg_._196)

6. Dipeptide transport via ABC system (ala-glu), EC 3.A.1.5.-
   H2O [cytosol] + ATP [cytosol] + ala-L-glu-L [extracellular] => ADP [cytosol] + Phosphate [cytosol] + H+ [cytosol] + ala-L-glu-L [cytosol]
   Genes: (348151_._3_._peg_._1344 or 348151_._3_._peg_._1353) or (348151_._3_._peg_._1346 or 348151_._3_._peg_._1351) or (348151_._3_._peg_._1345 or 348151_._3_._peg_._1354) or (348151_._3_._peg_._1047 or 348151_._3_._peg_._1048 or 348151_._3_._peg_._1348 or 348151_._3_._peg_._1350 or 348151_._3_._peg_._196)

7. salicin transport via PEP:Pyr PTS
   Phosphoenolpyruvate [cytosol] + Salicin [extracellular] <=> Pyruvate [cytosol] + Salicin-6P [cytosol]
   Genes: 348151_._3_._peg_._295

8. D-glucosamine transport via PEP:Pyr PTS
   Phosphoenolpyruvate [cytosol] + GLUM [extracellular] <=> Pyruvate [cytosol] + D-Glucosamine phosphate [cytosol]
   Genes: 348151_._3_._peg_._295

9. D-fructose transport via PEP:Pyr PTS
   Phosphoenolpyruvate [cytosol] + D-Fructose [extracellular] <=> Pyruvate [cytosol] + D-fructose-1-phosphate [cytosol]
   Genes: 348151_._3_._peg_._295

10. mannitol transport via PEP:Pyr PTS
   Phosphoenolpyruvate [cytosol] + D-Mannitol [extracellular] <=> Pyruvate [cytosol] + D-mannitol-1-phosphate [cytosol]
   Genes: 348151_._3_._peg_._295

11. maltose transport via PEP:Pyr PTS
   Phosphoenolpyruvate [cytosol] + Maltose [extracellular] <=> Pyruvate [cytosol] + maltose-6-phosphate [cytosol]
   Genes: 348151_._3_._peg_._295

12. sucrose transport via PEP:Pyr PTS
   Phosphoenolpyruvate [cytosol] + Sucrose [extracellular] <=> Pyruvate [cytosol] + 6-Phosphosucrose [cytosol]
   Genes: 348151_._3_._peg_._295

13. Galactitol transport via PEP:Pyr PTS
   Phosphoenolpyruvate [cytosol] + Dulcose [extracellular] <=> Pyruvate [cytosol] + Galactitol 1-phosphate [cytosol]
   Genes: 348151_._3_._peg_._295

14. N-Acetyl-D-glucosamine transport via PEP:Pyr PTS
   Phosphoenolpyruvate [cytosol] + N-Acetyl-D-glucosamine [extracellular] <=> Pyruvate [cytosol] + N-Acetyl-D-glucosamine 6-phosphate [cytosol]
   Genes: 348151_._3_._peg_._1401 and 348151_._3_._peg_._1401 and 348151_._3_._peg_._295

15. arbutin transport via PEP:Pyr PTS
   Phosphoenolpyruvate [cytosol] + Ursin [extracellular] <=> Pyruvate [cytosol] + Arbutin-6P [cytosol]
   Genes: 348151_._3_._peg_._295

16. D-sorbitol transport via PEP:Pyr PTS
   Phosphoenolpyruvate [cytosol] + Sorbitol [extracellular] <=> Pyruvate [cytosol] + Sorbitol 6-phosphate [cytosol]
   Genes: 348151_._3_._peg_._295

17. D-mannose transport via PEP:Pyr PTS
   Phosphoenolpyruvate [cytosol] + D-Mannose [extracellular] <=> Pyruvate [cytosol] + D-mannose-6-phosphate [cytosol]
   Genes: 348151_._3_._peg_._1902 or ((348151_._3_._peg_._1904 or 348151_._3_._peg_._1905 or 348151_._3_._peg_._1906) and (348151_._3_._peg_._1904 or 348151_._3_._peg_._1905 or 348151_._3_._peg_._1906) and 348151_._3_._peg_._1903 and 348151_._3_._peg_._295)

18. D-glucose transport via PEP:Pyr PTS
   D-Glucose [extracellular] + Phosphoenolpyruvate [cytosol] <=> Pyruvate [cytosol] + D-glucose-6-phosphate [cytosol]
   Genes: 348151_._3_._peg_._295

19. trehalose transport via PEP:Pyr PTS
   Phosphoenolpyruvate [cytosol] + TRHL [extracellular] <=> Pyruvate [cytosol] + Trehalose 6-phosphate [cytosol]
   Genes: 348151_._3_._peg_._295

20. Cadmium-translocating P-type ATPase, EC 3.6.3.3, 3.6.3.46, 3.A.3.-.-
   H2O [cytosol] + ATP [cytosol] + Cd2+ [cytosol] => ADP [cytosol] + Phosphate [cytosol] + H+ [cytosol] + Cd2+ [extracellular]
   Genes: 348151_._3_._peg_._1448

21. H2Ot5
   H2O [cytosol] => H2O [extracellular]

22. NAD(P) transhydrogenase, EC 1.6.1.1
   NADH [cytosol] + NADP [cytosol] + 2 H+ [extracellular] <=> NAD [cytosol] + NADPH [cytosol] + 2 H+ [cytosol]
   Genes: (348151_._3_._peg_._804 or 348151_._3_._peg_._805) and 348151_._3_._peg_._806

23. oligopeptide-transporting ATPase, EC 3.6.3.23, 3.A.1.5.-
   H2O [cytosol] + ATP [cytosol] + Cys-Gly [extracellular] => ADP [cytosol] + Phosphate [cytosol] + H+ [cytosol] + Cys-Gly [cytosol]
   Genes: (348151_._3_._peg_._1344 or 348151_._3_._peg_._1353) or (348151_._3_._peg_._1346 or 348151_._3_._peg_._1351) or (348151_._3_._peg_._1345 or 348151_._3_._peg_._1354) or (348151_._3_._peg_._1047 or 348151_._3_._peg_._1048 or 348151_._3_._peg_._1348 or 348151_._3_._peg_._1350 or 348151_._3_._peg_._196)

24. D-gluconate transport via proton symport, reversible
   H+ [extracellular] + GLCN [extracellular] <=> H+ [cytosol] + GLCN [cytosol]
   Genes: 348151_._3_._peg_._1806 or 348151_._3_._peg_._1807

25. arginine/ornithine antiporter
   L-Arginine [extracellular] + Ornithine [cytosol] <=> L-Arginine [cytosol] + Ornithine [extracellular]
   Genes: 348151_._3_._peg_._1754

26. oligopeptide-transporting ATPase, EC 3.6.3.23, 3.A.1.5.-
   H2O [cytosol] + ATP [cytosol] + Gly-Met [extracellular] => ADP [cytosol] + Phosphate [cytosol] + H+ [cytosol] + Gly-Met [cytosol]
   Genes: (348151_._3_._peg_._1344 or 348151_._3_._peg_._1353) or (348151_._3_._peg_._1346 or 348151_._3_._peg_._1351) or (348151_._3_._peg_._1345 or 348151_._3_._peg_._1354) or (348151_._3_._peg_._1047 or 348151_._3_._peg_._1048 or 348151_._3_._peg_._1348 or 348151_._3_._peg_._1350 or 348151_._3_._peg_._196)

27. phosphate-transporting ATPase, EC 3.6.3.27, 3.A.1.7.-, 7.3.2.1
   H2O [cytosol] + ATP [cytosol] + Phosphate [extracellular] <=> ADP [cytosol] + 2 Phosphate [cytosol] + H+ [cytosol]
   Genes: (348151_._3_._peg_._1148 or 348151_._3_._peg_._1149) and 348151_._3_._peg_._1145 and 348151_._3_._peg_._1146 and 348151_._3_._peg_._1147

28. nonpolar-amino-acid-transporting ATPase, EC 3.6.3.22
   H2O [cytosol] + ATP [cytosol] + L-Methionine [extracellular] => ADP [cytosol] + Phosphate [cytosol] + L-Methionine [cytosol] + H+ [cytosol]
   Genes: (348151_._3_._peg_._1575 or 348151_._3_._peg_._799) and 348151_._3_._peg_._1578

29. Choline ABC transport
   H2O [cytosol] + ATP [cytosol] + Choline sulfate [extracellular] => ADP [cytosol] + Phosphate [cytosol] + H+ [cytosol] + Choline sulfate [cytosol]
   Genes: 348151_._3_._peg_._1256

30. zinc transport via ABC system, EC 3.A.1.15.-, 7.2.2.s
   H2O [cytosol] + ATP [cytosol] + Zn2+ [extracellular] => ADP [cytosol] + Phosphate [cytosol] + Zn2+ [cytosol] + H+ [cytosol]
   Genes: 348151_._3_._peg_._1708

31. choline transport via ABC system
   H2O [cytosol] + ATP [cytosol] + Choline [extracellular] => ADP [cytosol] + Phosphate [cytosol] + H+ [cytosol] + Choline [cytosol]
   Genes: 348151_._3_._peg_._1256

32. oligopeptide-transporting ATPase, EC 3.6.3.23, 3.A.1.5.-
   H2O [cytosol] + ATP [cytosol] + ala-L-asp-L [extracellular] => ADP [cytosol] + Phosphate [cytosol] + H+ [cytosol] + ala-L-asp-L [cytosol]
   Genes: (348151_._3_._peg_._1344 or 348151_._3_._peg_._1353) or (348151_._3_._peg_._1346 or 348151_._3_._peg_._1351) or (348151_._3_._peg_._1345 or 348151_._3_._peg_._1354) or (348151_._3_._peg_._1047 or 348151_._3_._peg_._1048 or 348151_._3_._peg_._1348 or 348151_._3_._peg_._1350 or 348151_._3_._peg_._196)

33. Gly-Phe ABC transporters, EC 3.A.1.5.-
   H2O [cytosol] + ATP [cytosol] + Gly-Phe [extracellular] => ADP [cytosol] + Phosphate [cytosol] + H+ [cytosol] + Gly-Phe [cytosol]
   Genes: (348151_._3_._peg_._1344 or 348151_._3_._peg_._1353) or (348151_._3_._peg_._1346 or 348151_._3_._peg_._1351) or (348151_._3_._peg_._1345 or 348151_._3_._peg_._1354) or (348151_._3_._peg_._1047 or 348151_._3_._peg_._1048 or 348151_._3_._peg_._1348 or 348151_._3_._peg_._1350 or 348151_._3_._peg_._196)

34. D-serine transport via proton symport, EC 2.A.3.1.-
   H+ [extracellular] + D-Serine [extracellular] <=> H+ [cytosol] + D-Serine [cytosol]
   Genes: 348151_._3_._peg_._1028 or 348151_._3_._peg_._153

35. 4-aminobutyrate/glutamate antiport
   L-Glutamate [extracellular] + GABA [cytosol] <=> L-Glutamate [cytosol] + GABA [extracellular]
   Genes: 348151_._3_._peg_._801

36. SERt2, EC 2.A.42.-.-
   L-Serine [extracellular] + H+ [extracellular] <=> L-Serine [cytosol] + H+ [cytosol]
   Genes: 348151_._3_._peg_._1028 or 348151_._3_._peg_._153

37. D-methionine transport via ABC system, EC 7.4.2.j
   H2O [cytosol] + ATP [cytosol] + D-Methionine [extracellular] => ADP [cytosol] + Phosphate [cytosol] + H+ [cytosol] + D-Methionine [cytosol]
   Genes: (348151_._3_._peg_._1575 or 348151_._3_._peg_._799) and 348151_._3_._peg_._1578

38. Butyro-betaine ABC transport
   H2O [cytosol] + ATP [cytosol] + Butyro-betaine [extracellular] => ADP [cytosol] + Phosphate [cytosol] + H+ [cytosol] + Butyro-betaine [cytosol]
   Genes: 348151_._3_._peg_._1741 and 348151_._3_._peg_._1742 and 348151_._3_._peg_._1742

39. Gly-Cys ABC transporters, EC 3.A.1.5.-
   H2O [cytosol] + ATP [cytosol] + Gly-Cys [extracellular] => ADP [cytosol] + Phosphate [cytosol] + H+ [cytosol] + Gly-Cys [cytosol]
   Genes: (348151_._3_._peg_._1344 or 348151_._3_._peg_._1353) or (348151_._3_._peg_._1346 or 348151_._3_._peg_._1351) or (348151_._3_._peg_._1345 or 348151_._3_._peg_._1354) or (348151_._3_._peg_._1047 or 348151_._3_._peg_._1048 or 348151_._3_._peg_._1348 or 348151_._3_._peg_._1350 or 348151_._3_._peg_._196)

40. Xanthine ion-coupled transport, EC 2.A.40.-.-
   H+ [extracellular] + XAN [extracellular] <=> H+ [cytosol] + XAN [cytosol]
   Genes: 348151_._3_._peg_._1082

41. oligopeptide-transporting ATPase, EC 3.6.3.23, 3.A.1.5.-
   H2O [cytosol] + ATP [cytosol] + Gly-Gln [extracellular] => ADP [cytosol] + Phosphate [cytosol] + H+ [cytosol] + Gly-Gln [cytosol]
   Genes: (348151_._3_._peg_._1344 or 348151_._3_._peg_._1353) or (348151_._3_._peg_._1346 or 348151_._3_._peg_._1351) or (348151_._3_._peg_._1345 or 348151_._3_._peg_._1354) or (348151_._3_._peg_._1047 or 348151_._3_._peg_._1048 or 348151_._3_._peg_._1348 or 348151_._3_._peg_._1350 or 348151_._3_._peg_._196)

42. allantoin transport in via proton symport
   H+ [extracellular] + Allantoin [extracellular] <=> H+ [cytosol] + Allantoin [cytosol]
   Genes: 348151_._3_._peg_._1600

43. D-alanine transport via proton symport, EC 2.A.3.1.-
   H+ [extracellular] + D-Alanine [extracellular] <=> H+ [cytosol] + D-Alanine [cytosol]
   Genes: (348151_._3_._peg_._1028 or 348151_._3_._peg_._153) or (348151_._3_._peg_._1028 or 348151_._3_._peg_._153)

44. D-galactose transport in via proton symport
   H+ [extracellular] + Galactose [extracellular] <=> H+ [cytosol] + Galactose [cytosol]
   Genes: 348151_._3_._peg_._1607 or 348151_._3_._peg_._426

45. cytosine transport in via proton symport
   H+ [extracellular] + Cytosine [extracellular] <=> H+ [cytosol] + Cytosine [cytosol]
   Genes: 348151_._3_._peg_._1600

46. Na+/malate symporter
   L-Malate [extracellular] + Na+ [extracellular] <=> L-Malate [cytosol] + Na+ [cytosol]
   Genes: 348151_._3_._peg_._169

47. Maltose permease MAL31, EC 2.A.56.-.-
   H+ [extracellular] + L-Malate [extracellular] <=> H+ [cytosol] + L-Malate [cytosol]
   Genes: 348151_._3_._peg_._169

48. K(+)-importing ATPase, EC 3.6.3.10, 3.6.3.12, 7.2.2.d
   H2O [cytosol] + ATP [cytosol] + K+ [extracellular] => ADP [cytosol] + Phosphate [cytosol] + H+ [cytosol] + K+ [cytosol]
   Genes: 348151_._3_._peg_._1680

49. Thiamine transporter
   H+ [extracellular] + Thiamin [extracellular] <=> H+ [cytosol] + Thiamin [cytosol]
   Genes: 348151_._3_._peg_._1600

50. L-lysine reversible transport via proton symport
   L-Lysine [extracellular] + H+ [extracellular] <=> L-Lysine [cytosol] + H+ [cytosol]
   Genes: 348151_._3_._peg_._1887

51. Glycine betaine transport via ABC system, EC 3.A.1.12.-
   H2O [cytosol] + ATP [cytosol] + BET [extracellular] => ADP [cytosol] + Phosphate [cytosol] + H+ [cytosol] + BET [cytosol]
   Genes: (348151_._3_._peg_._1741 and 348151_._3_._peg_._1742 and 348151_._3_._peg_._1742) or 348151_._3_._peg_._1741

52. Gly-Try ABC transporters, EC 3.A.1.5.-
   H2O [cytosol] + ATP [cytosol] + Gly-Tyr [extracellular] => ADP [cytosol] + Phosphate [cytosol] + H+ [cytosol] + Gly-Tyr [cytosol]
   Genes: (348151_._3_._peg_._1344 or 348151_._3_._peg_._1353) or (348151_._3_._peg_._1346 or 348151_._3_._peg_._1351) or (348151_._3_._peg_._1345 or 348151_._3_._peg_._1354) or (348151_._3_._peg_._1047 or 348151_._3_._peg_._1048 or 348151_._3_._peg_._1348 or 348151_._3_._peg_._1350 or 348151_._3_._peg_._196)

53. ATP phosphohydrolase (ferric-ion-transporting), EC 3.6.3.30, 7.2.2.e
   H2O [cytosol] + ATP [cytosol] + fe3 [extracellular] => ADP [cytosol] + Phosphate [cytosol] + H+ [cytosol] + fe3 [cytosol]

54. Proton sodium antiport
   H+ [cytosol] + Na+ [extracellular] <=> H+ [extracellular] + Na+ [cytosol]
   Genes: 348151_._3_._peg_._1736 or (348151_._3_._peg_._1218 or 348151_._3_._peg_._88) or (348151_._3_._peg_._1218 or 348151_._3_._peg_._88)

55. manganese transport in via proton symport, EC 2.A.55.-.-
   Mn2+ [extracellular] + H+ [extracellular] => Mn2+ [cytosol] + H+ [cytosol]
   Genes: 348151_._3_._peg_._1233 or 348151_._3_._peg_._49

56. cobalt transport in/out via permease (no H+)
   Co2+ [cytosol] <=> Co2+ [extracellular]
   Genes: 348151_._3_._peg_._1538

57. arsenobetaine transport in via ABC system
   H2O [cytosol] + ATP [cytosol] + ARSENOBETAINE [extracellular] => ADP [cytosol] + Phosphate [cytosol] + H+ [cytosol] + ARSENOBETAINE [cytosol]
   Genes: 348151_._3_._peg_._1741 and 348151_._3_._peg_._1742 and 348151_._3_._peg_._1742

58. L-methionine S-oxide transport via ABC system
   H2O [cytosol] + ATP [cytosol] + L-Methionine S-oxide [extracellular] => ADP [cytosol] + Phosphate [cytosol] + H+ [cytosol] + L-Methionine S-oxide [cytosol]
   Genes: (348151_._3_._peg_._1575 or 348151_._3_._peg_._799) and 348151_._3_._peg_._1578

59. Transport of a-ketoglutarate, extracellular, EC 2.A.1.6.-
   2-Oxoglutarate [extracellular] + H+ [extracellular] <=> 2-Oxoglutarate [cytosol] + H+ [cytosol]
   Genes: 348151_._3_._peg_._169

60. Mercury (Hg+2) ABC transporter
   H2O [cytosol] + ATP [cytosol] + Hg2+ [cytosol] => ADP [cytosol] + Phosphate [cytosol] + H+ [cytosol] + Hg2+ [extracellular]
   Genes: 348151_._3_._peg_._1448

61. oligopeptide-transporting ATPase, EC 3.6.3.23, 3.A.1.5.-
   H2O [cytosol] + ATP [cytosol] + Ala-Leu [extracellular] => ADP [cytosol] + Phosphate [cytosol] + H+ [cytosol] + Ala-Leu [cytosol]
   Genes: (348151_._3_._peg_._1344 or 348151_._3_._peg_._1353) or (348151_._3_._peg_._1346 or 348151_._3_._peg_._1351) or (348151_._3_._peg_._1345 or 348151_._3_._peg_._1354) or (348151_._3_._peg_._1047 or 348151_._3_._peg_._1048 or 348151_._3_._peg_._1348 or 348151_._3_._peg_._1350 or 348151_._3_._peg_._196)

62. oligopeptide-transporting ATPase, EC 3.6.3.23
   H2O [cytosol] + ATP [cytosol] + gly-asp-L [extracellular] => ADP [cytosol] + Phosphate [cytosol] + H+ [cytosol] + gly-asp-L [cytosol]
   Genes: (348151_._3_._peg_._1344 or 348151_._3_._peg_._1353) or (348151_._3_._peg_._1346 or 348151_._3_._peg_._1351) or (348151_._3_._peg_._1345 or 348151_._3_._peg_._1354) or (348151_._3_._peg_._1047 or 348151_._3_._peg_._1048 or 348151_._3_._peg_._1348 or 348151_._3_._peg_._1350 or 348151_._3_._peg_._196)

63. Hypoxanthine ion-coupled transport
   H+ [extracellular] + HYXN [extracellular] <=> H+ [cytosol] + HYXN [cytosol]
   Genes: 348151_._3_._peg_._243 or 348151_._3_._peg_._244 or 348151_._3_._peg_._522

64. Crotono-betaine ABC transport
   H2O [cytosol] + ATP [cytosol] + crotonobetaine [extracellular] => ADP [cytosol] + Phosphate [cytosol] + H+ [cytosol] + crotonobetaine [cytosol]
   Genes: 348151_._3_._peg_._1741 and 348151_._3_._peg_._1742 and 348151_._3_._peg_._1742

65. Dipeptide transport via ABC system (gly-pro-L), EC 3.A.1.5.-
   H2O [cytosol] + ATP [cytosol] + gly-pro-L [extracellular] => ADP [cytosol] + Phosphate [cytosol] + H+ [cytosol] + gly-pro-L [cytosol]
   Genes: (348151_._3_._peg_._1344 or 348151_._3_._peg_._1353) or (348151_._3_._peg_._1346 or 348151_._3_._peg_._1351) or (348151_._3_._peg_._1345 or 348151_._3_._peg_._1354) or (348151_._3_._peg_._1047 or 348151_._3_._peg_._1048 or 348151_._3_._peg_._1348 or 348151_._3_._peg_._1350 or 348151_._3_._peg_._196)

66. Gly-Leu ABC transporters, EC 3.A.1.5.-
   H2O [cytosol] + ATP [cytosol] + Gly-Leu [extracellular] => ADP [cytosol] + Phosphate [cytosol] + H+ [cytosol] + Gly-Leu [cytosol]
   Genes: (348151_._3_._peg_._1344 or 348151_._3_._peg_._1353) or (348151_._3_._peg_._1346 or 348151_._3_._peg_._1351) or (348151_._3_._peg_._1345 or 348151_._3_._peg_._1354) or (348151_._3_._peg_._1047 or 348151_._3_._peg_._1048 or 348151_._3_._peg_._1348 or 348151_._3_._peg_._1350 or 348151_._3_._peg_._196)

67. O2 transport via diffusion
   O2 [extracellular] <=> O2 [cytosol]

68. Dipeptide transport via ABC system (gly-glu)
   H2O [cytosol] + ATP [cytosol] + gly-glu-L [extracellular] => ADP [cytosol] + Phosphate [cytosol] + H+ [cytosol] + gly-glu-L [cytosol]
   Genes: (348151_._3_._peg_._1344 or 348151_._3_._peg_._1353) or (348151_._3_._peg_._1346 or 348151_._3_._peg_._1351) or (348151_._3_._peg_._1345 or 348151_._3_._peg_._1354) or (348151_._3_._peg_._1047 or 348151_._3_._peg_._1048 or 348151_._3_._peg_._1348 or 348151_._3_._peg_._1350 or 348151_._3_._peg_._196)

69. oligopeptide-transporting ATPase, EC 3.6.3.23, 3.A.1.5.-
   H2O [cytosol] + ATP [cytosol] + Ala-Gln [extracellular] => ADP [cytosol] + Phosphate [cytosol] + H+ [cytosol] + Ala-Gln [cytosol]
   Genes: (348151_._3_._peg_._1344 or 348151_._3_._peg_._1353) or (348151_._3_._peg_._1346 or 348151_._3_._peg_._1351) or (348151_._3_._peg_._1345 or 348151_._3_._peg_._1354) or (348151_._3_._peg_._1047 or 348151_._3_._peg_._1048 or 348151_._3_._peg_._1348 or 348151_._3_._peg_._1350 or 348151_._3_._peg_._196)

70. Uracil permease, EC 2.A.40.-.-
   H+ [extracellular] + Uracil [extracellular] <=> H+ [cytosol] + Uracil [cytosol]
   Genes: 348151_._3_._peg_._1600 or 348151_._3_._peg_._526

71. Dipeptide transport via ABC system (met-ala), EC 3.A.1.5.-
   H2O [cytosol] + ATP [cytosol] + met-L-ala-L [extracellular] => ADP [cytosol] + Phosphate [cytosol] + H+ [cytosol] + met-L-ala-L [cytosol]
   Genes: (348151_._3_._peg_._1344 or 348151_._3_._peg_._1353) or (348151_._3_._peg_._1346 or 348151_._3_._peg_._1351) or (348151_._3_._peg_._1345 or 348151_._3_._peg_._1354) or (348151_._3_._peg_._1047 or 348151_._3_._peg_._1048 or 348151_._3_._peg_._1348 or 348151_._3_._peg_._1350 or 348151_._3_._peg_._196)

72. Dipeptide transport via ABC system (gly-asn), EC 3.A.1.5.-
   H2O [cytosol] + ATP [cytosol] + gly-asn-L [extracellular] => ADP [cytosol] + Phosphate [cytosol] + H+ [cytosol] + gly-asn-L [cytosol]
   Genes: (348151_._3_._peg_._1344 or 348151_._3_._peg_._1353) or (348151_._3_._peg_._1346 or 348151_._3_._peg_._1351) or (348151_._3_._peg_._1345 or 348151_._3_._peg_._1354) or (348151_._3_._peg_._1047 or 348151_._3_._peg_._1048 or 348151_._3_._peg_._1348 or 348151_._3_._peg_._1350 or 348151_._3_._peg_._196)

73. Potassium uptake, EC 1.A.1.-.-
   K+ [extracellular] <=> K+ [cytosol]
   Genes: 348151_._3_._peg_._111

74. oligopeptide-transporting ATPase, EC 3.6.3.23, 3.A.1.5.-
   H2O [cytosol] + ATP [cytosol] + Ala-His [extracellular] => ADP [cytosol] + Phosphate [cytosol] + H+ [cytosol] + Ala-His [cytosol]
   Genes: (348151_._3_._peg_._1344 or 348151_._3_._peg_._1353) or (348151_._3_._peg_._1346 or 348151_._3_._peg_._1351) or (348151_._3_._peg_._1345 or 348151_._3_._peg_._1354) or (348151_._3_._peg_._1047 or 348151_._3_._peg_._1048 or 348151_._3_._peg_._1348 or 348151_._3_._peg_._1350 or 348151_._3_._peg_._196)

75. thiamine transport via ABC system, EC 7.6.2.p
   H2O [cytosol] + ATP [cytosol] + Thiamin [extracellular] => ADP [cytosol] + Phosphate [cytosol] + H+ [cytosol] + Thiamin [cytosol]
   Genes: 348151_._3_._peg_._1457

76. CO2 transporter via diffusion
   CO2 [extracellular] <=> CO2 [cytosol]

77. Menaquinone transport
   Menaquinone 7 [extracellular] => Menaquinone 7 [cytosol]

78. Cobinamide transport via ABC system, EC 7.6.2.g
   H2O [cytosol] + ATP [cytosol] + Cobinamide [extracellular] => ADP [cytosol] + Phosphate [cytosol] + H+ [cytosol] + Cobinamide [cytosol]

79. L-tryptophan transport in via proton symport, EC 2.A.3.1.-
   L-Tryptophan [extracellular] + H+ [extracellular] => L-Tryptophan [cytosol] + H+ [cytosol]

80. sulfate transport in via proton symport, EC 2.A.53.-.-
   Sulfate [extracellular] + H+ [extracellular] => Sulfate [cytosol] + H+ [cytosol]

81. M-diaminopimelic acid ABC transport, EC 7.4.2.-
   H2O [cytosol] + ATP [cytosol] + meso-2,6-Diaminopimelate [extracellular] => ADP [cytosol] + Phosphate [cytosol] + H+ [cytosol] + meso-2,6-Diaminopimelate [cytosol]

82. Octadecanoate transport via proton symport
   H+ [extracellular] + ocdca [extracellular] => H+ [cytosol] + ocdca [cytosol]

83. NMN permease
   Nicotinamide ribonucleotide [extracellular] => Nicotinamide ribonucleotide [cytosol]

84. chlorideion transport out via diffusion
   Cl- [extracellular] => Cl- [cytosol]

85. Branched chain amino acid:H+ symporter (Isoleucine)
   H+ [extracellular] + L-Isoleucine [extracellular] => H+ [cytosol] + L-Isoleucine [cytosol]

86. ARGt2
   L-Arginine [extracellular] + H+ [extracellular] => L-Arginine [cytosol] + H+ [cytosol]

87. folate transport via proton simport
   H+ [extracellular] + Folate [extracellular] => H+ [cytosol] + Folate [cytosol]

88. Pantothenate sodium symporter
   PAN [extracellular] + Na+ [extracellular] => PAN [cytosol] + Na+ [cytosol]

89. L-valine transport in via proton symport
   H+ [extracellular] + L-Valine [extracellular] => H+ [cytosol] + L-Valine [cytosol]

90. riboflavin transport in via proton symport
   H+ [extracellular] + Riboflavin [extracellular] => H+ [cytosol] + Riboflavin [cytosol]

91. Heme transport via ABC system
   H2O [cytosol] + ATP [cytosol] + Heme [extracellular] => ADP [cytosol] + Phosphate [cytosol] + Heme [cytosol] + H+ [cytosol]

92. spermidine transport via ABC system, EC 3.6.3.31
   H2O [cytosol] + ATP [cytosol] + Spermidine [extracellular] => ADP [cytosol] + Phosphate [cytosol] + H+ [cytosol] + Spermidine [cytosol]

93. 4-Hydroxybenzoate transport via proton symport
   H+ [extracellular] + 4-Hydroxybenzoate [extracellular] => H+ [cytosol] + 4-Hydroxybenzoate [cytosol]

94. Transport of putrescine, extracellular
   H+ [extracellular] + Putrescine [extracellular] => H+ [cytosol] + Putrescine [cytosol]

95. calcium transport in/out via proton antiporter, EC 2.A.19.-.-
   Ca2+ [extracellular] + H+ [cytosol] => Ca2+ [cytosol] + H+ [extracellular]

96. Copper transport via ABC system
   H2O [cytosol] + ATP [cytosol] + Cu2+ [extracellular] => ADP [cytosol] + Phosphate [cytosol] + Cu2+ [cytosol] + H+ [cytosol]
   Genes: 348151_._3_._peg_._1448

97. Copper-transporting ATPase, EC 3.6.3.-, 3.6.3.4, 3.A.3.-.-
   H2O [cytosol] + ATP [cytosol] + Cu2+ [cytosol] => ADP [cytosol] + Phosphate [cytosol] + Cu2+ [extracellular] + H+ [cytosol]
   Genes: 348151_._3_._peg_._1448

98. Mg2+-importing ATPase, EC 3.6.3.2, 7.2.2.m
   H2O [cytosol] + ATP [cytosol] + Mg [extracellular] => ADP [cytosol] + Phosphate [cytosol] + H+ [cytosol] + Mg [cytosol]

99. magnesium transport in/out via permease (no H+), EC 1.A.35.-.-
   Mg [cytosol] <=> Mg [extracellular]
   Genes: 348151_._3_._peg_._1538